90245.4 (emmamglass/Bacterial_Pathogens_GENRE_Database): Chlorocyclohexane and chlorobenzene degradation
Organism: Oligella urethralis
8 reactions and 4 genes.
The model file names no subsystems; reactions are grouped by the subsystem or pathway that their identifiers have in BiGG, VMH, KEGG or MetaCyc, so a group may be only a fragment of its pathway.
Identifiers like dia:Dtpsy_1592 are KEGG genes, often of other species, which seem to stand in for this genome's matching genes.

- 1,3,4,6-Tetrachloro-1,4-cyclohexadiene + H2O ⇌ H+ + Cl- + 2,4,5-Trichloro-2,5-cyclohexadiene-1-ol in the cytosol. 1,3,4,6-Tetrachloro-1,4-cyclohexadiene chlorohydrolase (EC 3.8.1.5), encoded by dia:Dtpsy_1592.
- 2,4,5-Trichloro-2,5-cyclohexadiene-1-ol + H2O ⇌ Cl- + 2,5-Dichloro-2,5-cyclohexadiene-1,4-diol + H+ in the cytosol. LINB2-RXN (EC 3.8.1.5), encoded by dia:Dtpsy_1592.
- beta-BHC + H2O ⇌ beta-2,3,4,5,6-Pentachlorocyclohexanol + H+ + Cl- in the cytosol. beta-hexachlorocyclohexane halidohydrolase (EC 3.8.1.5), encoded by dia:Dtpsy_1592.
- H2O + beta-2,3,4,5,6-Pentachlorocyclohexanol ⇌ beta-2,3,5,6-Tetrachloro-1,4-cyclohexanediol + H+ + Cl- in the cytosol. beta-2,3,4,5,6-Pentachlorocyclohexanol halidohydrolase (EC 3.8.1.5), encoded by dia:Dtpsy_1592.
- Chloroacetic acid + H2O ⇌ H+ + Cl- + Glycolate in the cytosol. Chloroacetic acid halidohydrolase (EC 3.8.1.2, 3.8.1.3), encoded by mhey:H2LOC_016615.
- H+ + 3-Chloro-cis,cis-muconate ⇌ Protoanemonin + CO2 + Cl- in the cytosol. rxn03691 (EC 5.5.1.1), encoded by our:CEQ07_11070.
- 4-Chlorocatechol + O2 → 3-Chloro-cis,cis-muconate + 2 H+ in the cytosol. rxn02969 (EC 1.13.11.1), encoded by our:CEQ07_11075.
- Tetrachloro-1,2-benzenediol + O2 → Tetrachloro-cis,cis-muconate + H+ in the cytosol. tetrachlorocatechol:oxygen 1,2-oxidoreductase (EC 1.13.11.1), encoded by our:CEQ07_11075.